Organism: Bos taurus
Category: Metabolite Pathway / Metabolic
Propagated by homology from SMP0035803

Description:
A triglyceride (TG, triacylglycerol, TAG, or triacylglyceride) is an ester derived from glycerol and three fatty acids. Triglycerides are the main constituents of body fat in humans and other animals, as well as vegetable fat. They are also present in the blood to enable the bidirectional transference of adipose fat and blood glucose from the liver, and are a major component of human skin oils (Wikipedia). De novo biosynthesis of triglycerides is also known as the phosphatidic acid pathway, and it is mainly associated with the liver and adipose tissue. All membrane-localized enzymes are coloured dark green in the image. First, dihydroxyacetone phosphate (or glycerone phosphate) from glycolysis is used by the cytosolic enzyme glycerol-3-phosphate dehydrogenase [NAD(+)] to synthesize sn-glycerol 3-phosphate. Second, the mitochondrial outer membrane enzyme glycerol-3-phosphate acyltransferase esterifies an acyl-group to the sn-1 position of sn-glycerol 3-phosphate to form 1-acyl-sn-glycerol 3-phosphate (lysophosphatidic acid or LPA). The next three steps are localized to the endoplasmic reticulum membrane. The enzyme 1-acyl-sn-glycerol-3-phosphate acyltransferase converts LPA into phosphatidic acid (1,2-diacyl-sn-glycerol 3-phosphate) by esterifying an acyl-group to the sn-2 position of the glycerol backbone. Next, magnesium-dependent phosphatidate phosphatase catalyzes the conversion of phosphatidic acid into diacylglycerol. Last, the enzyme diacylglycerol O-acyltransferase synthesizes triacylglycerol from diacylglycerol and a fatty acyl-CoA.

Proteins:
Glycerol-3-phosphate dehydrogenase [NAD(+)], cytoplasmic (GPD1, Q5EA88); Dihydroxyacetone phosphate acyltransferase (GNPAT, A4IF87); Lipin 1 (LPIN1, E1BPE8); Diacylglycerol O-acyltransferase 1 (DGAT1, Q8MK44); 1-acyl-sn-glycerol-3-phosphate acyltransferase alpha (AGPAT1, Q95JH2)

Metabolites:
Coenzyme A; DG(21:0/i-16:0/0:0); Dihydroxyacetone phosphate; Glycerol 3-phosphate; Heneicosanoyl-CoA; Hydrogen Ion; Isohexadecanoyl-CoA; Isononadecanoyl-CoA; LPA(21:0/0:0); NAD; NADH; PA(21:0/i-16:0); Phosphate; TG(21:0/i-16:0/i-19:0); Water

Reactions:
1. NADH + Dihydroxyacetone phosphate + Hydrogen Ion => NAD + Glycerol 3-phosphate; catalyst: Glycerol-3-phosphate dehydrogenase [NAD(+)], cytoplasmic (GPD1)
2. Heneicosanoyl-CoA + Glycerol 3-phosphate => Coenzyme A + LPA(21:0/0:0); catalyst: Dihydroxyacetone phosphate acyltransferase (GNPAT)
3. Transport: LPA(21:0/0:0) [Mitochondrial Outer Membrane] => LPA(21:0/0:0) [Endoplasmic Reticulum Membrane]
4. Isohexadecanoyl-CoA + LPA(21:0/0:0) => Coenzyme A + PA(21:0/i-16:0); catalyst: 1-acyl-sn-glycerol-3-phosphate acyltransferase alpha (AGPAT1)
5. Water + PA(21:0/i-16:0) => DG(21:0/i-16:0/0:0) + Phosphate; catalyst: Lipin 1 (LPIN1)
6. DG(21:0/i-16:0/0:0) + Isononadecanoyl-CoA => Coenzyme A + TG(21:0/i-16:0/i-19:0); catalyst: Diacylglycerol O-acyltransferase 1 (DGAT1)

Linked pathways:
Glycolysis via Dihydroxyacetone phosphate

References:
PMID 8944226, PMID 16305752, PMID 11860120, PMID 19393038, PMID 11827942, PMID 12077321

Pathway: De Novo Triacylglycerol Biosynthesis TG(21:0/i-16:0/i-19:0) (SMP0109727, PW110770)